One subsystem of Negativibacillus_faecipullorum_corn_gapFilled_adapted (ParkinsonLab/Chicken_microbiome), a genome-scale metabolic model of an organism or community that the file does not name: 4 reactions and 2 genes.

- NAD + Glycerate <=> H+ + NADH + Hydroxypyruvate in the cytosol. D-Glycerate:NAD+ 2-oxidoreductase (EC 1.1.1.81), encoded by k141_537_1_756 or k141_80_752_1696.
- NADP + Glycerate <=> H+ + NADPH + Hydroxypyruvate in the cytosol. D-Glycerate:NADP+ 2-oxidoreductase (EC 1.1.1.81), encoded by k141_537_1_756 or k141_80_752_1696.
- H2O + Glycine + 5-10-Methylenetetrahydrofolate <=> Tetrahydrofolate + L-Serine in the cytosol. 5,10-Methylenetetrahydrofolate:glycine hydroxymethyltransferase (EC 2.1.2.1), no gene assigned.
- L-Serine + H4MPT => H2O + Glycine + 5,10-Methylenetetrahydromethanopterin in the cytosol. 5,10-methylenetetrahydromethanopterin:glycine hydroxymethyltransferase (EC 2.1.2.1), no gene assigned. Closed in the default model.

Genes: k141_537_1_756, k141_80_752_1696

Subsystem: formaldehyde assimilation I (serine pathway)